A KEGG organism pathway
Organism: Enterobacter sp. LU1 (Prokaryotes > Bacteria > Enterobacteria > Enterobacter)
Derived from the reference map by orthology, which does not show that the pathway is active here.
Only part of this genome's gene assignments is listed here.

[Reaction sequence 1 (genes listed for only part of it)]
Step 1: D-Glyceraldehyde 3-phosphate + Pyruvate <=> 1-Deoxy-D-xylulose 5-phosphate. Reaction R05636.
Step 2: 1-Deoxy-D-xylulose 5-phosphate => 2-C-Methyl-D-erythritol 4-phosphate. 2-C-Methyl-D-erythritol 4-phosphate + NADP+ <=> 1-Deoxy-D-xylulose 5-phosphate + NADPH + H+ (R05688, EC 1.1.1.267). Catalysed by 1-deoxy-D-xylulose-5-phosphate reductoisomerase: ispC (FZF21_05935).
Step 3: 2-C-Methyl-D-erythritol 4-phosphate => 4-(Cytidine 5'-diphospho)-2-C-methyl-D-erythritol. Reaction R05633.
Step 4: 4-(Cytidine 5'-diphospho)-2-C-methyl-D-erythritol => 2-Phospho-4-(cytidine 5'-diphospho)-2-C-methyl-D-erythritol. Reaction R05634.
Step 5: 2-Phospho-4-(cytidine 5'-diphospho)-2-C-methyl-D-erythritol => 2-C-Methyl-D-erythritol 2,4-cyclodiphosphate. Reaction R05637.
Step 6: 2-C-Methyl-D-erythritol 2,4-cyclodiphosphate => 1-Hydroxy-2-methyl-2-butenyl 4-diphosphate. 2-C-Methyl-D-erythritol 2,4-cyclodiphosphate + 2 Reduced ferredoxin <=> 1-Hydroxy-2-methyl-2-butenyl 4-diphosphate + H2O + 2 Oxidized ferredoxin (R08689, EC 1.17.7.1). Catalysed by (E)-4-hydroxy-3-methylbut-2-enyl-diphosphate synthase: ispG (FZF21_16660). Alternatively: 1-Hydroxy-2-methyl-2-butenyl 4-diphosphate + H2O + Oxidized flavodoxin <=> 2-C-Methyl-D-erythritol 2,4-cyclodiphosphate + Reduced flavodoxin (R10859, EC 1.17.7.3). Catalysed by (E)-4-hydroxy-3-methylbut-2-enyl-diphosphate synthase: ispG.
Step 7: 1-Hydroxy-2-methyl-2-butenyl 4-diphosphate => Isopentenyl diphosphate. Reaction R05884.
Step 8: Isopentenyl diphosphate <=> Dimethylallyl diphosphate (R01123, EC 5.3.3.2). Catalysed by isopentenyl-diphosphate Delta-isomerase: idi (FZF21_14390).

[Reaction sequence 2 (genes listed for only part of it)]
Step 1: Dimethylallyl diphosphate + Isopentenyl diphosphate => Geranyl diphosphate. Dimethylallyl diphosphate + Isopentenyl diphosphate <=> Diphosphate + Geranyl diphosphate (R01658, EC 2.5.1.1). Catalysed by farnesyl diphosphate synthase: ispA (FZF21_05280).
Step 2: Geranyl diphosphate + Isopentenyl diphosphate => trans,trans-Farnesyl diphosphate. Geranyl diphosphate + Isopentenyl diphosphate <=> Diphosphate + trans,trans-Farnesyl diphosphate (R02003, EC 2.5.1.10). Catalysed by farnesyl diphosphate synthase: ispA.
Step 3: trans,trans-Farnesyl diphosphate + Isopentenyl diphosphate => Geranylgeranyl diphosphate. Reaction R02061.

[Further reactions]
trans,trans-Farnesyl diphosphate => di-trans,poly-cis-Undecaprenyl diphosphate. trans,trans-Farnesyl diphosphate + 8 Isopentenyl diphosphate <=> di-trans,poly-cis-Undecaprenyl diphosphate + 8 Diphosphate (R06447, EC 2.5.1.31). Catalysed by undecaprenyl diphosphate synthase: ispU (FZF21_05930).
trans,trans-Farnesyl diphosphate => all-trans-Octaprenyl diphosphate. trans,trans-Farnesyl diphosphate + 5 Isopentenyl diphosphate <=> all-trans-Octaprenyl diphosphate + 5 Diphosphate (R09248, EC 2.5.1.90). Catalysed by octaprenyl-diphosphate synthase: ispB (FZF21_12885).

This pathway is Terpenoid backbone biosynthesis - Enterobacter sp. LU1.
KEGG pathway entl00900
Class: Metabolism > Metabolism of terpenoids and polyketides

[Modules complete in this genome]
C10-C20 isoprenoid biosynthesis, bacteria (M00364)
C5 isoprenoid biosynthesis, non-mevalonate pathway (M00096)
